# Cardiolipin Biosynthesis CL(12:0/15:1(9Z)/15:1(11Z)/28:1(9Z)) (SMP0006261, PW007059)

Organism: Saccharomyces cerevisiae
Category: Metabolite Pathway / Metabolic

## Description
The biosynthesis of cardiolipin (CL) begins in the endoplasmic reticulum. Glycerone phosphate interacts with an NADPH resulting in the release of NADP and glycerol 3-phosphate. Glycerol 3-phosphate reacts with glycerol-3-phosphate O-acyltransferase resulting in the release of 1-acyl-sn-glycerol 3-phosphate (lysophosphatidic acid or LysoPA). The resulting compound reacts with an acyl-CoA via lysophosphatidate acyltransferase, resulting in the release of a phosphatidic acid (PA or 1,2-diacyl-sn-glycerol 3-phosphate). Phosphatidic acid is transported to the mitochondrial outer membrane. Once in, it gets transported into the mitochondrial inner membrane. The phosphatidic acid reacts with cytidine triphosphate through a phosphatidate cytidyltransferase resulting in the release of a CDP-diacylglycerol (CDP-DG). The resulting compound reacts with a glycerol 3-phosphate through a CDP-diacylglycerol-glycerol-3-phosphate 3-phosphatidyltransferase resulting in the release of cytidine monophosphate and phosphatidylglycerophosphate (PGP). PGP reacts with phosphatidylglycerophosphatase GEP4 resulting in the release of phosphatidylglycerol (PG). PG reacts with a CDP-DG through a cardiolipin synthase resulting in the release of CL and cytidine monophosphate. Cardiolipin remodelling begins with the removal of an acyl chain to form 1-monolysocardiolipin (1-MLCL) via the lipase Cld1p. This is followed by the enzyme Taz1p transferring an acyl chain from a phospholipid (e.g. phosphatidylcholine) to reform cardiolipin.

## Proteins
Glycerol-3-phosphate O-acyltransferase 2 (GPT2, P36148); Glycerol-3-phosphate O-acyltransferase 1 (SCT1, P32784); acyl-CoA:lyso-phospholipid acyltransferase (ALE1, Q08548); Probable 1-acyl-sn-glycerol-3-phosphate acyltransferase (SLC1, P33333); Lipase 4 (TGL4, P36165); Lysophosphatidic acid:oleoyl-CoA acyltransferase 1 (LOA1, Q06508); Lipase 5 (TGL5, Q12043); CDP-diacylglycerol--glycerol-3-phosphate 3-phosphatidyltransferase (PGS1, P25578); Phosphatidate cytidylyltransferase, mitochondrial (TAM41, P53230); Phosphatidylglycerophosphatase GEP4, mitochondrial (GEP4, P38812); Protein UPS1, mitochondrial (UPS1, Q05776); Mitochondrial distribution and morphology protein 34 (MDM34, P53083); Phosphatidate cytidylyltransferase (CDS1, P38221); Mitochondrial distribution and morphology protein 35 (MDM35, O60200); Maintenance of mitochondrial morphology protein 1 (MMM1, P41800); Mitochondrial distribution and morphology protein 10 (MDM10, P18409); Mitochondrial distribution and morphology protein 12 (MDM12, Q92328); Cardiolipin synthase (CMP-forming) (CRD1, Q07560); lipase Cldp1 (CENPK1137D_3078, N1P9W4); transacylase Taz1p (CENPK1137D_1833, N1NWI7)

## Metabolites
(2E)-Hexadecenoyl-CoA; 1-MLCL(0:0/16:0/16:0/16:0); 1-palmitoylglycerol 3-phosphate; 2-MLCL(16:0/16:0/16:0/0:0); CDP-DG(12:0/15:1(9Z)); CDP-DG(15:1(11Z)/28:1(9Z)); CL(12:0/15:1(9Z)/15:1(11Z)/28:1(9Z)); Coenzyme A; Cytidine monophosphate; Cytidine triphosphate; Glycerol 3-phosphate; Glycerone phosphate; Hydrogen Ion; NADP; NADPH; PA(12:0/15:1(9Z)); PG(16:0/16:0); PGP(16:0/16:0); Palmityl-CoA; Phosphate; Pyrophosphate; Water

## Reactions and transport
1. Hydrogen Ion + Glycerone phosphate + NADPH => NADP + Glycerol 3-phosphate
2. (2E)-Hexadecenoyl-CoA + Glycerol 3-phosphate => Coenzyme A + 1-palmitoylglycerol 3-phosphate; catalysed by Glycerol-3-phosphate O-acyltransferase (GPT2, SCT1)
3. Palmityl-CoA + 1-palmitoylglycerol 3-phosphate => Coenzyme A + PA(12:0/15:1(9Z)); catalysed by oleoyl-CoA: lysophosphatidate acyltransferase (LOA1, ALE1, TGL4, SLC1, TGL5)
4. Transport: PA(12:0/15:1(9Z)) [Mitochondrial Outer Membrane] => PA(12:0/15:1(9Z)) [Inner Membrane]; transporter: Ups1/Mdm35p heterodimer (UPS1, MDM35)
5. Transport: PA(12:0/15:1(9Z)) [Endoplasmic Reticulum] => PA(12:0/15:1(9Z)) [Mitochondrial Outer Membrane]; transporter: ERMES COMPLEX (MMM1, MDM12, MDM10, MDM34)
6. Cytidine triphosphate + Hydrogen Ion + PA(12:0/15:1(9Z)) => CDP-DG(12:0/15:1(9Z)) + Pyrophosphate; catalysed by Phosphatidate cytidylyltransferase (CDS1, TAM41); EC 2.7.7.41
7. CDP-DG(12:0/15:1(9Z)) + Glycerol 3-phosphate => Cytidine monophosphate + PGP(16:0/16:0) + Hydrogen Ion; catalysed by CDP-diacylglycerol--glycerol-3-phosphate 3-phosphatidyltransferase (PGS1); EC 2.7.8.5
8. Water + PGP(16:0/16:0) => PG(16:0/16:0) + Phosphate; catalysed by Phosphatidylglycerophosphatase GEP4, mitochondrial (GEP4); EC 3.1.3.27
9. PG(16:0/16:0) + CDP-DG(15:1(11Z)/28:1(9Z)) => Cytidine monophosphate + Hydrogen Ion + CL(12:0/15:1(9Z)/15:1(11Z)/28:1(9Z)); catalysed by Cardiolipin synthase (CMP-forming) (CRD1); EC 2.7.8.41
10. CL(12:0/15:1(9Z)/15:1(11Z)/28:1(9Z)) => CL(12:0/15:1(9Z)/15:1(11Z)/28:1(9Z)) (the change is not specified)
11. CL(12:0/15:1(9Z)/15:1(11Z)/28:1(9Z)) => 1-MLCL(0:0/16:0/16:0/16:0); catalysed by lipase Cldp1 (CENPK1137D_3078)
12. 1-MLCL(0:0/16:0/16:0/16:0) => 2-MLCL(16:0/16:0/16:0/0:0)
13. 2-MLCL(16:0/16:0/16:0/0:0) => 2-MLCL(16:0/16:0/16:0/0:0) (the change is not specified)
14. 2-MLCL(16:0/16:0/16:0/0:0) => CL(12:0/15:1(9Z)/15:1(11Z)/28:1(9Z)); catalysed by transacylase Taz1p (CENPK1137D_1833)

## References
PMID 8196651, PMID 7961476, PMID 15210723, PMID 7476212, PMID 8789261, PMID 9169874, PMID 11544256, PMID 8196765, PMID 24374639, PMID 7608137, PMID 1332308, PMID 8972579, PMID 8203164